bin41.mdl (vicru93/Community-scale-metabolic-modelling-in-AD): Galactose metabolism
Organism: an organism or community that the file does not name
17 reactions and 44 genes.
The model file names no subsystems; reactions are grouped by the subsystem or pathway that their identifiers have in BiGG, VMH, KEGG or MetaCyc, so a group may be only a fragment of its pathway.

1. UTP:D-Tagatose 6-phosphate 1-phosphotransferase, EC 2.7.1.11
   UTP + D-Tagatose 6-phosphate -> UDP + H+ + D-Tagatose 1,6-biphosphate  (cytosol)
   Genes: bin41_SPAdes_re-assembly_contigs.fa_assembly.RAST.CDS.2270_mRNA and bin41_SPAdes_re-assembly_contigs.fa_assembly.RAST.CDS.2270

2. ATP:D-tagatose-6-phosphate 1-phosphotransferase, EC 2.7.1.144, 2.7.1.56, 2.7.1.11
   ATP + D-Tagatose 6-phosphate <-> ADP + H+ + D-Tagatose 1,6-biphosphate  (cytosol)
   Genes: bin41_SPAdes_re-assembly_contigs.fa_assembly.RAST.CDS.2270_mRNA and bin41_SPAdes_re-assembly_contigs.fa_assembly.RAST.CDS.2270

3. ITP:D-Tagatose 6-phosphate 1-phosphotransferase, EC 2.7.1.11
   ITP + D-Tagatose 6-phosphate <-> H+ + IDP + D-Tagatose 1,6-biphosphate  (cytosol)
   Genes: bin41_SPAdes_re-assembly_contigs.fa_assembly.RAST.CDS.2270_mRNA and bin41_SPAdes_re-assembly_contigs.fa_assembly.RAST.CDS.2270

4. 3-O-alpha-D-Galactosyl-1D-myo-inositol galactohydrolase, EC 3.2.1.22
   H2O + Galactinol <-> Galactose + L-Inositol  (cytosol)
   Genes: bin41_SPAdes_re-assembly_contigs.fa_assembly.RAST.CDS.1253_mRNA and bin41_SPAdes_re-assembly_contigs.fa_assembly.RAST.CDS.1253 and bin41_SPAdes_re-assembly_contigs.fa_assembly.RAST.CDS.941_mRNA and bin41_SPAdes_re-assembly_contigs.fa_assembly.RAST.CDS.1893 and bin41_SPAdes_re-assembly_contigs.fa_assembly.RAST.CDS.1892_mRNA and bin41_SPAdes_re-assembly_contigs.fa_assembly.RAST.CDS.1081_mRNA and bin41_SPAdes_re-assembly_contigs.fa_assembly.RAST.CDS.941 and bin41_SPAdes_re-assembly_contigs.fa_assembly.RAST.CDS.1892 and bin41_SPAdes_re-assembly_contigs.fa_assembly.RAST.CDS.1893_mRNA and bin41_SPAdes_re-assembly_contigs.fa_assembly.RAST.CDS.1081

5. Epimelibiose galactohydrolase, EC 3.2.1.22
   H2O + Epimelibiose <-> Galactose + D-Mannose  (cytosol)
   Genes: bin41_SPAdes_re-assembly_contigs.fa_assembly.RAST.CDS.1253_mRNA and bin41_SPAdes_re-assembly_contigs.fa_assembly.RAST.CDS.1253 and bin41_SPAdes_re-assembly_contigs.fa_assembly.RAST.CDS.941_mRNA and bin41_SPAdes_re-assembly_contigs.fa_assembly.RAST.CDS.1893 and bin41_SPAdes_re-assembly_contigs.fa_assembly.RAST.CDS.1892_mRNA and bin41_SPAdes_re-assembly_contigs.fa_assembly.RAST.CDS.1081_mRNA and bin41_SPAdes_re-assembly_contigs.fa_assembly.RAST.CDS.941 and bin41_SPAdes_re-assembly_contigs.fa_assembly.RAST.CDS.1892 and bin41_SPAdes_re-assembly_contigs.fa_assembly.RAST.CDS.1893_mRNA and bin41_SPAdes_re-assembly_contigs.fa_assembly.RAST.CDS.1081

6. melibiose galactohydrolase, EC 3.2.1.22
   H2O + Melibiose <-> D-Glucose + Galactose  (cytosol)
   Genes: bin41_SPAdes_re-assembly_contigs.fa_assembly.RAST.CDS.1253_mRNA and bin41_SPAdes_re-assembly_contigs.fa_assembly.RAST.CDS.1253 and bin41_SPAdes_re-assembly_contigs.fa_assembly.RAST.CDS.941_mRNA and bin41_SPAdes_re-assembly_contigs.fa_assembly.RAST.CDS.1893 and bin41_SPAdes_re-assembly_contigs.fa_assembly.RAST.CDS.1892_mRNA and bin41_SPAdes_re-assembly_contigs.fa_assembly.RAST.CDS.1081_mRNA and bin41_SPAdes_re-assembly_contigs.fa_assembly.RAST.CDS.941 and bin41_SPAdes_re-assembly_contigs.fa_assembly.RAST.CDS.1892 and bin41_SPAdes_re-assembly_contigs.fa_assembly.RAST.CDS.1893_mRNA and bin41_SPAdes_re-assembly_contigs.fa_assembly.RAST.CDS.1081

7. Galactosylglycerol galactohydrolase, EC 3.2.1.22
   H2O + Galactosylglycerol <-> Glycerol + Galactose  (cytosol)
   Genes: bin41_SPAdes_re-assembly_contigs.fa_assembly.RAST.CDS.1253_mRNA and bin41_SPAdes_re-assembly_contigs.fa_assembly.RAST.CDS.1253 and bin41_SPAdes_re-assembly_contigs.fa_assembly.RAST.CDS.941_mRNA and bin41_SPAdes_re-assembly_contigs.fa_assembly.RAST.CDS.1893 and bin41_SPAdes_re-assembly_contigs.fa_assembly.RAST.CDS.1892_mRNA and bin41_SPAdes_re-assembly_contigs.fa_assembly.RAST.CDS.1081_mRNA and bin41_SPAdes_re-assembly_contigs.fa_assembly.RAST.CDS.941 and bin41_SPAdes_re-assembly_contigs.fa_assembly.RAST.CDS.1892 and bin41_SPAdes_re-assembly_contigs.fa_assembly.RAST.CDS.1893_mRNA and bin41_SPAdes_re-assembly_contigs.fa_assembly.RAST.CDS.1081

8. ATP:D-galactose 1-phosphotransferase, EC 2.7.1.6
   ATP + Galactose -> ADP + H+ + D-Galactose 1-phosphate  (cytosol)
   Genes: bin41_SPAdes_re-assembly_contigs.fa_assembly.RAST.CDS.352_mRNA and bin41_SPAdes_re-assembly_contigs.fa_assembly.RAST.CDS.871 and bin41_SPAdes_re-assembly_contigs.fa_assembly.RAST.CDS.352 and bin41_SPAdes_re-assembly_contigs.fa_assembly.RAST.CDS.871_mRNA

9. ATP:D-galactose 1-phosphotransferase, EC 2.7.1.6
   ATP + alpha-D-Galactose <-> ADP + H+ + D-Galactose 1-phosphate  (cytosol)
   Genes: bin41_SPAdes_re-assembly_contigs.fa_assembly.RAST.CDS.352_mRNA and bin41_SPAdes_re-assembly_contigs.fa_assembly.RAST.CDS.871 and bin41_SPAdes_re-assembly_contigs.fa_assembly.RAST.CDS.352 and bin41_SPAdes_re-assembly_contigs.fa_assembly.RAST.CDS.871_mRNA

10. Melibiitol galactohydrolase, EC 3.2.1.22
   H2O + Melibiitol <-> Galactose + Sorbitol  (cytosol)
   Genes: bin41_SPAdes_re-assembly_contigs.fa_assembly.RAST.CDS.1253_mRNA and bin41_SPAdes_re-assembly_contigs.fa_assembly.RAST.CDS.1253 and bin41_SPAdes_re-assembly_contigs.fa_assembly.RAST.CDS.941_mRNA and bin41_SPAdes_re-assembly_contigs.fa_assembly.RAST.CDS.1893 and bin41_SPAdes_re-assembly_contigs.fa_assembly.RAST.CDS.1892_mRNA and bin41_SPAdes_re-assembly_contigs.fa_assembly.RAST.CDS.1081_mRNA and bin41_SPAdes_re-assembly_contigs.fa_assembly.RAST.CDS.941 and bin41_SPAdes_re-assembly_contigs.fa_assembly.RAST.CDS.1892 and bin41_SPAdes_re-assembly_contigs.fa_assembly.RAST.CDS.1893_mRNA and bin41_SPAdes_re-assembly_contigs.fa_assembly.RAST.CDS.1081

11. D-galactose 1-epimerase
   Galactose <-> alpha-D-Galactose  (cytosol)
   Genes: bin41_SPAdes_re-assembly_contigs.fa_assembly.RAST.CDS.596_mRNA and bin41_SPAdes_re-assembly_contigs.fa_assembly.RAST.CDS.596 and bin41_SPAdes_re-assembly_contigs.fa_assembly.RAST.CDS.363 and bin41_SPAdes_re-assembly_contigs.fa_assembly.RAST.CDS.363_mRNA

12. Lactose galactohydrolase, EC 3.2.1.108, 3.2.1.23
   H2O + LACT <-> Galactose + ALPHA-D-GLUCOSE  (cytosol)
   Genes: bin41_SPAdes_re-assembly_contigs.fa_assembly.RAST.CDS.1877_mRNA and bin41_SPAdes_re-assembly_contigs.fa_assembly.RAST.CDS.598 and bin41_SPAdes_re-assembly_contigs.fa_assembly.RAST.CDS.879 and bin41_SPAdes_re-assembly_contigs.fa_assembly.RAST.CDS.1877 and bin41_SPAdes_re-assembly_contigs.fa_assembly.RAST.CDS.2155_mRNA and bin41_SPAdes_re-assembly_contigs.fa_assembly.RAST.CDS.1920 and bin41_SPAdes_re-assembly_contigs.fa_assembly.RAST.CDS.2157_mRNA and bin41_SPAdes_re-assembly_contigs.fa_assembly.RAST.CDS.2286 and bin41_SPAdes_re-assembly_contigs.fa_assembly.RAST.CDS.2155 and bin41_SPAdes_re-assembly_contigs.fa_assembly.RAST.CDS.1920_mRNA and bin41_SPAdes_re-assembly_contigs.fa_assembly.RAST.CDS.2157 and bin41_SPAdes_re-assembly_contigs.fa_assembly.RAST.CDS.598_mRNA and bin41_SPAdes_re-assembly_contigs.fa_assembly.RAST.CDS.879_mRNA and bin41_SPAdes_re-assembly_contigs.fa_assembly.RAST.CDS.848_mRNA and bin41_SPAdes_re-assembly_contigs.fa_assembly.RAST.CDS.2158_mRNA and bin41_SPAdes_re-assembly_contigs.fa_assembly.RAST.CDS.872_mRNA and bin41_SPAdes_re-assembly_contigs.fa_assembly.RAST.CDS.2286_mRNA and bin41_SPAdes_re-assembly_contigs.fa_assembly.RAST.CDS.2158 and bin41_SPAdes_re-assembly_contigs.fa_assembly.RAST.CDS.872 and bin41_SPAdes_re-assembly_contigs.fa_assembly.RAST.CDS.848

13. CTP:D-Tagatose 6-phosphate 1-phosphotransferase, EC 2.7.1.11
   CTP + D-Tagatose 6-phosphate -> H+ + CDP + D-Tagatose 1,6-biphosphate  (cytosol)
   Genes: bin41_SPAdes_re-assembly_contigs.fa_assembly.RAST.CDS.2270_mRNA and bin41_SPAdes_re-assembly_contigs.fa_assembly.RAST.CDS.2270

14. UDPglucose 4-epimerase, EC 5.1.3.2
   UDP-glucose <-> UDP-galactose  (cytosol)
   Genes: bin41_SPAdes_re-assembly_contigs.fa_assembly.RAST.CDS.1851 and bin41_SPAdes_re-assembly_contigs.fa_assembly.RAST.CDS.225_mRNA and bin41_SPAdes_re-assembly_contigs.fa_assembly.RAST.CDS.225 and bin41_SPAdes_re-assembly_contigs.fa_assembly.RAST.CDS.1851_mRNA

15. a-galactosidase (stachyose), EC 3.2.1.22
   H2O + Stachyose -> Galactose + Melitose  (cytosol)
   Genes: bin41_SPAdes_re-assembly_contigs.fa_assembly.RAST.CDS.1253_mRNA and bin41_SPAdes_re-assembly_contigs.fa_assembly.RAST.CDS.1253 and bin41_SPAdes_re-assembly_contigs.fa_assembly.RAST.CDS.941_mRNA and bin41_SPAdes_re-assembly_contigs.fa_assembly.RAST.CDS.1893 and bin41_SPAdes_re-assembly_contigs.fa_assembly.RAST.CDS.1892_mRNA and bin41_SPAdes_re-assembly_contigs.fa_assembly.RAST.CDS.1081_mRNA and bin41_SPAdes_re-assembly_contigs.fa_assembly.RAST.CDS.941 and bin41_SPAdes_re-assembly_contigs.fa_assembly.RAST.CDS.1892 and bin41_SPAdes_re-assembly_contigs.fa_assembly.RAST.CDS.1893_mRNA and bin41_SPAdes_re-assembly_contigs.fa_assembly.RAST.CDS.1081

16. Raffinose galactohydrolase, EC 3.2.1.22
   H2O + Melitose -> Sucrose + Galactose  (cytosol)
   Genes: bin41_SPAdes_re-assembly_contigs.fa_assembly.RAST.CDS.1253_mRNA and bin41_SPAdes_re-assembly_contigs.fa_assembly.RAST.CDS.1253 and bin41_SPAdes_re-assembly_contigs.fa_assembly.RAST.CDS.941_mRNA and bin41_SPAdes_re-assembly_contigs.fa_assembly.RAST.CDS.1893 and bin41_SPAdes_re-assembly_contigs.fa_assembly.RAST.CDS.1892_mRNA and bin41_SPAdes_re-assembly_contigs.fa_assembly.RAST.CDS.1081_mRNA and bin41_SPAdes_re-assembly_contigs.fa_assembly.RAST.CDS.941 and bin41_SPAdes_re-assembly_contigs.fa_assembly.RAST.CDS.1892 and bin41_SPAdes_re-assembly_contigs.fa_assembly.RAST.CDS.1893_mRNA and bin41_SPAdes_re-assembly_contigs.fa_assembly.RAST.CDS.1081

17. rxn03838, EC 3.2.1.22
   H2O + Manninotriose -> Galactose + Melibiose  (cytosol)
   Genes: bin41_SPAdes_re-assembly_contigs.fa_assembly.RAST.CDS.1253_mRNA and bin41_SPAdes_re-assembly_contigs.fa_assembly.RAST.CDS.1253 and bin41_SPAdes_re-assembly_contigs.fa_assembly.RAST.CDS.941_mRNA and bin41_SPAdes_re-assembly_contigs.fa_assembly.RAST.CDS.1893 and bin41_SPAdes_re-assembly_contigs.fa_assembly.RAST.CDS.1892_mRNA and bin41_SPAdes_re-assembly_contigs.fa_assembly.RAST.CDS.1081_mRNA and bin41_SPAdes_re-assembly_contigs.fa_assembly.RAST.CDS.941 and bin41_SPAdes_re-assembly_contigs.fa_assembly.RAST.CDS.1892 and bin41_SPAdes_re-assembly_contigs.fa_assembly.RAST.CDS.1893_mRNA and bin41_SPAdes_re-assembly_contigs.fa_assembly.RAST.CDS.1081

Genes: bin41_SPAdes_re-assembly_contigs.fa_assembly.RAST.CDS.2270_mRNA, bin41_SPAdes_re-assembly_contigs.fa_assembly.RAST.CDS.2270, bin41_SPAdes_re-assembly_contigs.fa_assembly.RAST.CDS.1253_mRNA, bin41_SPAdes_re-assembly_contigs.fa_assembly.RAST.CDS.1253, bin41_SPAdes_re-assembly_contigs.fa_assembly.RAST.CDS.941_mRNA, bin41_SPAdes_re-assembly_contigs.fa_assembly.RAST.CDS.1893, bin41_SPAdes_re-assembly_contigs.fa_assembly.RAST.CDS.1892_mRNA, bin41_SPAdes_re-assembly_contigs.fa_assembly.RAST.CDS.1081_mRNA, bin41_SPAdes_re-assembly_contigs.fa_assembly.RAST.CDS.941, bin41_SPAdes_re-assembly_contigs.fa_assembly.RAST.CDS.1892, bin41_SPAdes_re-assembly_contigs.fa_assembly.RAST.CDS.1893_mRNA, bin41_SPAdes_re-assembly_contigs.fa_assembly.RAST.CDS.1081, bin41_SPAdes_re-assembly_contigs.fa_assembly.RAST.CDS.1851, bin41_SPAdes_re-assembly_contigs.fa_assembly.RAST.CDS.225_mRNA, bin41_SPAdes_re-assembly_contigs.fa_assembly.RAST.CDS.225, bin41_SPAdes_re-assembly_contigs.fa_assembly.RAST.CDS.1851_mRNA, bin41_SPAdes_re-assembly_contigs.fa_assembly.RAST.CDS.352_mRNA, bin41_SPAdes_re-assembly_contigs.fa_assembly.RAST.CDS.871, bin41_SPAdes_re-assembly_contigs.fa_assembly.RAST.CDS.352, bin41_SPAdes_re-assembly_contigs.fa_assembly.RAST.CDS.871_mRNA, bin41_SPAdes_re-assembly_contigs.fa_assembly.RAST.CDS.596_mRNA, bin41_SPAdes_re-assembly_contigs.fa_assembly.RAST.CDS.596, bin41_SPAdes_re-assembly_contigs.fa_assembly.RAST.CDS.363, bin41_SPAdes_re-assembly_contigs.fa_assembly.RAST.CDS.363_mRNA, bin41_SPAdes_re-assembly_contigs.fa_assembly.RAST.CDS.1877_mRNA, bin41_SPAdes_re-assembly_contigs.fa_assembly.RAST.CDS.598, bin41_SPAdes_re-assembly_contigs.fa_assembly.RAST.CDS.879, bin41_SPAdes_re-assembly_contigs.fa_assembly.RAST.CDS.1877, bin41_SPAdes_re-assembly_contigs.fa_assembly.RAST.CDS.2155_mRNA, bin41_SPAdes_re-assembly_contigs.fa_assembly.RAST.CDS.1920, bin41_SPAdes_re-assembly_contigs.fa_assembly.RAST.CDS.2157_mRNA, bin41_SPAdes_re-assembly_contigs.fa_assembly.RAST.CDS.2286, bin41_SPAdes_re-assembly_contigs.fa_assembly.RAST.CDS.2155, bin41_SPAdes_re-assembly_contigs.fa_assembly.RAST.CDS.1920_mRNA, bin41_SPAdes_re-assembly_contigs.fa_assembly.RAST.CDS.2157, bin41_SPAdes_re-assembly_contigs.fa_assembly.RAST.CDS.598_mRNA, bin41_SPAdes_re-assembly_contigs.fa_assembly.RAST.CDS.879_mRNA, bin41_SPAdes_re-assembly_contigs.fa_assembly.RAST.CDS.848_mRNA, bin41_SPAdes_re-assembly_contigs.fa_assembly.RAST.CDS.2158_mRNA, bin41_SPAdes_re-assembly_contigs.fa_assembly.RAST.CDS.872_mRNA, bin41_SPAdes_re-assembly_contigs.fa_assembly.RAST.CDS.2286_mRNA, bin41_SPAdes_re-assembly_contigs.fa_assembly.RAST.CDS.2158, bin41_SPAdes_re-assembly_contigs.fa_assembly.RAST.CDS.872, bin41_SPAdes_re-assembly_contigs.fa_assembly.RAST.CDS.848